De Novo Triacylglycerol Biosynthesis TG(18:2(9Z,12Z)/22:6(4Z,7Z,10Z,13Z,16Z,19Z)/18:2(9Z,12Z)) (SMP0137645)

Organism: Mus musculus
Category: Metabolite Pathway / Metabolic

Description:
A triglyceride (TG, triacylglycerol, TAG, or triacylglyceride) is an ester derived from glycerol and three fatty acids. Triglycerides are the main constituents of body fat in humans and other animals, as well as vegetable fat. They are also present in the blood to enable the bidirectional transference of adipose fat and blood glucose from the liver, and are a major component of human skin oils. (Wikipedia) De novo biosynthesis of triglycerides is also known as the phosphatidic acid pathway, and it is mainly associated with the liver and adipose tissue. All membrane-localized enzymes are coloured dark green in the image. First, dihydroxyacetone phosphate (or glycerone phosphate) from glycolysis is used by the cytosolic enzyme glycerol-3-phosphate dehydrogenase [NAD(+)] to synthesize sn-glycerol 3-phosphate. Second, the mitochondrial outer membrane enzyme glycerol-3-phosphate acyltransferase esterifies an acyl-group to the sn-1 position of sn-glycerol 3-phosphate to form 1-acyl-sn-glycerol 3-phosphate (lysophosphatidic acid or LPA). The next three steps are localized to the endoplasmic reticulum membrane. The enzyme 1-acyl-sn-glycerol-3-phosphate acyltransferase converts LPA into phosphatidic acid (1,2-diacyl-sn-glycerol 3-phosphate) by esterifying an acyl-group to the sn-2 position of the glycerol backbone. Next, magnesium-dependent phosphatidate phosphatase catalyzes the conversion of phosphatidic acid into diacylglycerol. Last, the enzyme diacylglycerol O-acyltransferase synthesizes triacylglycerol from diacylglycerol and a fatty acyl-CoA.

Reactions among these elements:
1. Dihydroxyacetone phosphate + NADH => Glycerol 3-phosphate + NAD; catalysed by Glycerol-3-phosphate dehydrogenase [NAD(+)], cytoplasmic (Gpd1)
2. Linoleoyl-CoA + Glycerol 3-phosphate => Coenzyme A + LysoPA(18:2(9Z,12Z)/0:0); catalysed by Glycerol-3-phosphate acyltransferase (Gpam), glycerol-3-phosphate acyltransferase
3. LysoPA(18:2(9Z,12Z)/0:0) + Docosahexaenoyl-CoA => Coenzyme A + PA(18:2(9Z,12Z)/22:6(4Z,7Z,10Z,13Z,16Z,19Z)); catalysed by 1-Acyl-sn-glycerol-3-phosphate acyltransferase (Agpat2)
4. PA(18:2(9Z,12Z)/22:6(4Z,7Z,10Z,13Z,16Z,19Z)) + Water => DG(18:2(9Z,12Z)/22:6(4Z,7Z,10Z,13Z,16Z,19Z)/0:0) + Phosphate; catalysed by Phosphatidate phosphatase (Lpin1)
5. DG(18:2(9Z,12Z)/22:6(4Z,7Z,10Z,13Z,16Z,19Z)/0:0) + Linoleoyl-CoA => TG(18:2(9Z,12Z)/22:6(4Z,7Z,10Z,13Z,16Z,19Z)/18:2(9Z,12Z)) + Coenzyme A; catalysed by Diacylglycerol O-acyltransferase

Proteins:
Glycerol-3-phosphate dehydrogenase [NAD(+)], cytoplasmic (Gpd1, P13707); Glycerol-3-phosphate dehydrogenase [NAD(+)], cytoplasmic (Gpd1, Q5DTS5); Glycerol-3-phosphate acyltransferase; 1-acyl-sn-glycerol-3-phosphate acyltransferase

Genes in the diagram:
Gpam, Agpat1, Lpin1, Dgat1

Metabolites:
Coenzyme A; DG(18:2(9Z,12Z)/22:6(4Z,7Z,10Z,13Z,16Z,19Z)/0:0); Dihydroxyacetone phosphate; Docosahexaenoyl-CoA; Glycerol 3-phosphate; Hydrogen Ion; Linoleoyl-CoA; LysoPA(18:2(9Z,12Z)/0:0); NAD; NADH; PA(18:2(9Z,12Z)/22:6(4Z,7Z,10Z,13Z,16Z,19Z)); Phosphate; TG(18:2(9Z,12Z)/22:6(4Z,7Z,10Z,13Z,16Z,19Z)/18:2(9Z,12Z)); Water

References:
PMID 3027100, PMID 3755721, PMID 3015943, PMID 1721057, PMID 16682971, PMID 16141072, PMID 9299423, PMID 14656967, PMID 15367102, PMID 11792863, PMID 11138012, PMID 9789033